# Pyrimidine metabolism - Bacillus megaterium WSH-002
KEGG pathway bmh00240
Organism: Bacillus megaterium WSH-002 (Prokaryotes > Bacteria > Bacilli > Priestia)
Projected from a reference pathway through KEGG orthologs, so not all of it need apply to this organism.
Class: Metabolism > Nucleotide metabolism

Pyrimidine ribonucleotide biosynthesis, UMP => UDP/UTP,CDP/CTP (module M00052, complete in this genome):
1. UMP <=> UDP. ATP + UMP <=> ADP + UDP (R00158, EC 2.7.4.22). Catalysed by uridylate kinase: pyrH (BMWSH_1064).
2. UDP <=> UTP. ATP + UDP <=> ADP + UTP (R00156, EC 2.7.4.6). Catalysed by nucleoside-diphosphate kinase: ndk (BMWSH_0905).
3. UTP => CTP. ATP + UTP + Ammonia <=> ADP + Orthophosphate + CTP (R00571, EC 6.3.4.2). Catalysed by CTP synthase: pyrG (BMWSH_0103). Alternatively: ATP + UTP + L-Glutamine + H2O <=> ADP + Orthophosphate + CTP + L-Glutamate (R00573, EC 6.3.4.2). Catalysed by CTP synthase: pyrG.
4. CTP <=> CDP. ATP + CDP <=> ADP + CTP (R00570, EC 2.7.4.6). Catalysed by nucleoside-diphosphate kinase: ndk.

Deoxyribonucleotide biosynthesis, ADP/GDP/CDP/UDP => dATP/dGTP/dCTP/dUTP (module M00053, complete in this genome):
1. ADP => dADP. dADP + Thioredoxin disulfide + H2O <=> Thioredoxin + ADP (R02017, EC 1.17.4.1). Catalysed by ribonucleoside-diphosphate reductase alpha chain: BMWSH_0755, BMWSH_0756, nrdE (BMWSH_0360), nrdA (BMWSH_0757); ribonucleoside-diphosphate reductase beta chain: nrdF (BMWSH_0361).
2. dADP => dATP. ATP + dADP <=> ADP + dATP (R01137, EC 2.7.4.6). Catalysed by nucleoside-diphosphate kinase: ndk.
3. New starting compound: GDP => dGDP. dGDP + Thioredoxin disulfide + H2O <=> GDP + Thioredoxin (R02019, EC 1.17.4.1). Catalysed by ribonucleoside-diphosphate reductase alpha chain: BMWSH_0755, BMWSH_0756, nrdE, nrdA; ribonucleoside-diphosphate reductase beta chain: nrdF.
4. dGDP => dGTP. ATP + dGDP <=> ADP + dGTP (R01857, EC 2.7.4.6). Catalysed by nucleoside-diphosphate kinase: ndk.
5. New starting compound: CDP => dCDP. dCDP + Thioredoxin disulfide + H2O <=> Thioredoxin + CDP (R02024, EC 1.17.4.1). Catalysed by ribonucleoside-diphosphate reductase alpha chain: BMWSH_0755, BMWSH_0756, nrdE, nrdA; ribonucleoside-diphosphate reductase beta chain: nrdF.
6. dCDP <=> dCTP. ATP + dCDP <=> ADP + dCTP (R02326, EC 2.7.4.6). Catalysed by nucleoside-diphosphate kinase: ndk.
7. New starting compound: UDP => dUDP. dUDP + Thioredoxin disulfide + H2O <=> Thioredoxin + UDP (R02018, EC 1.17.4.1). Catalysed by ribonucleoside-diphosphate reductase alpha chain: BMWSH_0755, BMWSH_0756, nrdE, nrdA; ribonucleoside-diphosphate reductase beta chain: nrdF.
8. dUDP <=> dUTP. ATP + dUDP <=> ADP + dUTP (R02331, EC 2.7.4.6). Catalysed by nucleoside-diphosphate kinase: ndk.

De novo pyrimidine biosynthesis, glutamine (+ PRPP) => UMP (module M00051, partly present):
1. L-Glutamine => Carbamoyl phosphate. 2 ATP + L-Glutamine + HCO3- + H2O <=> 2 ADP + Orthophosphate + L-Glutamate + Carbamoyl phosphate (R00575, EC 6.3.5.5). Catalysed by carbamoyl-phosphate synthase large subunit: BMWSH_0976, carB (BMWSH_4574); carbamoyl-phosphate synthase small subunit: pyrAA (BMWSH_0975), carA (BMWSH_4575).
2. Carbamoyl phosphate => N-Carbamoyl-L-aspartate. Carbamoyl phosphate + L-Aspartate <=> Orthophosphate + N-Carbamoyl-L-aspartate (R01397, EC 2.1.3.2). Catalysed by aspartate carbamoyltransferase catalytic subunit: pyrB (BMWSH_0973).
3. N-Carbamoyl-L-aspartate <=> (S)-Dihydroorotate. (S)-Dihydroorotate + H2O <=> N-Carbamoyl-L-aspartate (R01993, EC 3.5.2.3). Catalysed by dihydroorotase: pyrC (BMWSH_0974).
4. (S)-Dihydroorotate <=> Orotate. (S)-Dihydroorotate + NAD+ <=> Orotate + H+ + NADH (R01869, EC 1.3.1.14). Catalysed by dihydroorotate dehydrogenase electron transfer subunit: pyrK (BMWSH_0977); dihydroorotate dehydrogenase (NAD+) catalytic subunit: pyrD (BMWSH_0978).
5. Orotate + 5-Phospho-alpha-D-ribose 1-diphosphate <=> Orotidine 5'-phosphate. Orotidine 5'-phosphate + Diphosphate <=> Orotate + 5-Phospho-alpha-D-ribose 1-diphosphate (R01870, EC 2.4.2.10). Catalysed by orotate phosphoribosyltransferase: pyrE (BMWSH_0980).
6. Orotidine 5'-phosphate => UMP. Orotidine 5'-phosphate <=> UMP + CO2 (R00965, EC 4.1.1.23). Catalysed by orotidine-5'-phosphate decarboxylase: pyrF (BMWSH_0979).

Pyrimidine deoxyribonucleotide biosynthesis, UDP => dTTP (module M00938, partly present):
1. UDP => dUDP. Reaction R02018 (BMWSH_0755, BMWSH_0756, nrdE, nrdA, nrdF), as in step 7 of module M00053.
2. dUDP <=> dUTP. Reaction R02331 (ndk), as in step 8 of module M00053.
3. dUTP => dUMP. Reaction R02100. No gene is listed for this step.
4. dUMP => dTMP. dUMP + 5,10-Methylenetetrahydrofolate <=> Dihydrofolate + dTMP (R02101, EC 2.1.1.45). Catalysed by thymidylate synthase: thyA (BMWSH_1165).
5. dTMP => dTDP. ATP + dTMP <=> ADP + dTDP (R02094, EC 2.7.4.9). Catalysed by dTMP kinase: tmk (BMWSH_5179).
6. dTDP <=> dTTP. ATP + dTDP <=> ADP + dTTP (R02093, EC 2.7.4.6). Catalysed by nucleoside-diphosphate kinase: ndk.

Further reactions:
- Uracil <=> 5,6-Dihydrouracil. 5,6-Dihydrouracil + NAD+ <=> Uracil + NADH + H+ (R00977, EC 1.3.1.1). Catalysed by dihydropyrimidine dehydrogenase (NAD+) subunit PreT: gltB (BMWSH_0810).
- 3-Ureidopropionate => beta-Alanine. 3-Ureidopropionate + H2O <=> beta-Alanine + CO2 + Ammonia (R00905, EC 3.5.1.6). Catalysed by beta-ureidopropionase / N-carbamoyl-L-amino-acid hydrolase: BMWSH_2560.
- Thymine <=> (R)-5,6-Dihydrothymine. (R)-5,6-Dihydrothymine + NAD+ <=> Thymine + NADH + H+ (R11026, EC 1.3.1.1). Catalysed by dihydropyrimidine dehydrogenase (NAD+) subunit PreT: gltB.
- (R)-3-Ureidoisobutyrate => (R)-3-Amino-2-methylpropanoate. (R)-3-Ureidoisobutyrate + H2O <=> (R)-3-Amino-2-methylpropanoate + CO2 + Ammonia (R04666, EC 3.5.1.6). Catalysed by beta-ureidopropionase / N-carbamoyl-L-amino-acid hydrolase: BMWSH_2560.
- Uracil => UMP. UMP + Diphosphate <=> Uracil + 5-Phospho-alpha-D-ribose 1-diphosphate (R00966, EC 2.4.2.9). Catalysed by uracil phosphoribosyltransferase: upp (BMWSH_0119); pyrimidine operon attenuation protein / uracil phosphoribosyltransferase: pyrR (BMWSH_0971).
- UMP => Uridine. UMP + H2O <=> Uridine + Orthophosphate (R00963, EC 3.1.3.5). Catalysed by 5'-nucleotidase: BMWSH_1233; 2',3'-cyclic-nucleotide 2'-phosphodiesterase / 3'-nucleotidase / 5'-nucleotidase: yfkN (BMWSH_2510).
- Uridine => UMP. ATP + Uridine <=> ADP + UMP (R00964, EC 2.7.1.48). Catalysed by uridine kinase: udk (BMWSH_0643).
- Uridine => UMP. UTP + Uridine <=> UDP + UMP (R00967). Catalysed by uridine kinase: udk.
- Uridine => UMP. GTP + Uridine <=> GDP + UMP (R00968, EC 2.7.1.48). Catalysed by uridine kinase: udk.
- Uridine => UMP. ITP + Uridine <=> IDP + UMP (R00970). Catalysed by uridine kinase: udk.
- Uridine <=> Uracil. Uridine + Orthophosphate <=> Uracil + alpha-D-Ribose 1-phosphate (R01876, EC 2.4.2.2). Catalysed by pyrimidine-nucleoside phosphorylase: pyn2 (BMWSH_2414).
- Uridine => UMP. dGTP + Uridine <=> dGDP + UMP (R01880). Catalysed by uridine kinase: udk.
- Uridine => UMP. dTTP + Uridine <=> dTDP + UMP (R02097). Catalysed by uridine kinase: udk.
- Uridine => UMP. dCTP + Uridine <=> dCDP + UMP (R02327). Catalysed by uridine kinase: udk.
- Uridine => UMP. dUTP + Uridine <=> dUDP + UMP (R02332). Catalysed by uridine kinase: udk.
- dUMP => dUDP. ATP + dUMP <=> ADP + dUDP (R02098, EC 2.7.4.9). Catalysed by dTMP kinase: tmk.
- dUMP => Deoxyuridine. dUMP + H2O <=> Deoxyuridine + Orthophosphate (R02102, EC 3.1.3.5). Catalysed by 5'-nucleotidase: BMWSH_1233; 2',3'-cyclic-nucleotide 2'-phosphodiesterase / 3'-nucleotidase / 5'-nucleotidase: yfkN.
- Deoxyuridine => dUMP. ATP + Deoxyuridine <=> ADP + dUMP (R02099, EC 2.7.1.21). Catalysed by thymidine kinase: tdk (BMWSH_0111).
- Deoxyuridine <=> Uracil. Deoxyuridine + Orthophosphate <=> Uracil + 2-Deoxy-D-ribose 1-phosphate (R02484, EC 2.4.2.2). Catalysed by pyrimidine-nucleoside phosphorylase: pyn2.
- dTMP => Thymidine. dTMP + H2O <=> Thymidine + Orthophosphate (R01569, EC 3.1.3.5). Catalysed by 5'-nucleotidase: BMWSH_1233; 2',3'-cyclic-nucleotide 2'-phosphodiesterase / 3'-nucleotidase / 5'-nucleotidase: yfkN.
- Thymidine => dTMP. ATP + Thymidine <=> ADP + dTMP (R01567, EC 2.7.1.21). Catalysed by thymidine kinase: tdk.
- Thymidine <=> Thymine + 2-Deoxy-D-ribose 1-phosphate. Thymidine + Orthophosphate <=> Thymine + 2-Deoxy-D-ribose 1-phosphate (R01570, EC 2.4.2.2). Catalysed by pyrimidine-nucleoside phosphorylase: pyn2.
- dTTP => dTMP. dTTP + H2O <=> dTMP + Diphosphate (R11323, EC 3.6.1.-). Catalysed by nucleoside triphosphate pyrophosphatase: maf (BMWSH_0580).
- UTP => UMP. UTP + H2O <=> UMP + Diphosphate (R00662, EC 3.6.1.-). Catalysed by nucleoside triphosphate pyrophosphatase: maf.
- CTP => CMP. CTP + H2O <=> CMP + Diphosphate (R00515, EC 3.6.1.-). Catalysed by nucleoside triphosphate pyrophosphatase: maf.
- Cytosine => Uracil. Cytosine + H2O <=> Uracil + Ammonia (R00974, EC 3.5.4.1). Catalysed by cytosine/creatinine deaminase: BMWSH_4259.
- Cytosine <=> Cytidine. Cytidine + Orthophosphate <=> Cytosine + alpha-D-Ribose 1-phosphate (R02296, EC 2.4.2.2). Catalysed by pyrimidine-nucleoside phosphorylase: pyn2.
- Cytidine => CMP. ATP + Cytidine <=> ADP + CMP (R00513, EC 2.7.1.48). Catalysed by uridine kinase: udk.
- CMP => Cytidine. CMP + H2O <=> Cytidine + Orthophosphate (R00511, EC 3.1.3.5). Catalysed by 5'-nucleotidase: BMWSH_1233; 2',3'-cyclic-nucleotide 2'-phosphodiesterase / 3'-nucleotidase / 5'-nucleotidase: yfkN.
- Cytidine => CMP. UTP + Cytidine <=> UDP + CMP (R00516). Catalysed by uridine kinase: udk.
- CMP <=> CDP. ATP + CMP <=> ADP + CDP (R00512, EC 2.7.4.25). Catalysed by CMP/dCMP kinase: cmk (BMWSH_0886).
- dCMP => dUMP. dCMP + H2O <=> dUMP + Ammonia (R01663, EC 3.5.4.12). Catalysed by dCMP deaminase: comEB (BMWSH_0664).
- dCMP => Deoxycytidine. dCMP + H2O <=> Deoxycytidine + Orthophosphate (R01664, EC 3.1.3.5). Catalysed by 5'-nucleotidase: BMWSH_1233; 2',3'-cyclic-nucleotide 2'-phosphodiesterase / 3'-nucleotidase / 5'-nucleotidase: yfkN.
- Deoxycytidine => dCMP. ATP + Deoxycytidine <=> ADP + dCMP (R01666, EC 2.7.1.74). Catalysed by deoxyadenosine/deoxycytidine kinase: dck (BMWSH_4969).
- dCMP <=> dCDP. ATP + dCMP <=> ADP + dCDP (R01665, EC 2.7.4.25). Catalysed by CMP/dCMP kinase: cmk.
- 2'-Deoxy-5-hydroxymethylcytidine-5'-diphosphate => 2'-Deoxy-5-hydroxymethylcytidine-5'-triphosphate. 2'-Deoxy-5-hydroxymethylcytidine-5'-diphosphate + ATP <=> 2'-Deoxy-5-hydroxymethylcytidine-5'-triphosphate + ADP (R00139, EC 2.7.4.6). Catalysed by nucleoside-diphosphate kinase: ndk.
- Deoxycytidine => Deoxyuridine. Deoxycytidine + H2O <=> Deoxyuridine + Ammonia (R02485, EC 3.5.4.5). Catalysed by cytidine deaminase: BMWSH_0691, cdd (BMWSH_2416).
- dCTP => dUTP. dCTP + H2O <=> dUTP + Ammonia (R02325, EC 3.5.4.13). Catalysed by dCTP deaminase: dcd (BMWSH_1563).
- Cytidine => CMP. GTP + Cytidine <=> GDP + CMP (R00517, EC 2.7.1.48). Catalysed by uridine kinase: udk.
- Cytidine => CMP. dATP + Cytidine <=> dADP + CMP (R01548). Catalysed by uridine kinase: udk.
- Cytidine => Uridine. Cytidine + H2O <=> Uridine + Ammonia (R01878, EC 3.5.4.5). Catalysed by cytidine deaminase: BMWSH_0691, cdd.
- Cytidine => CMP. dGTP + Cytidine <=> dGDP + CMP (R02091). Catalysed by uridine kinase: udk.
- Cytidine => CMP. dCTP + Cytidine <=> dCDP + CMP (R02371). Catalysed by uridine kinase: udk.
- Cytidine => CMP. dUTP + Cytidine <=> dUDP + CMP (R02372). Catalysed by uridine kinase: udk.
- 5-Methylcytosine => Thymine. 5-Methylcytosine + H2O <=> Thymine + Ammonia (R01411, EC 3.5.4.1). Catalysed by cytosine/creatinine deaminase: BMWSH_4259.
- 2',3'-Cyclic UMP => 3'-UMP. 2',3'-Cyclic UMP + H2O <=> 3'-UMP (R03538, EC 3.1.4.16). Catalysed by 2',3'-cyclic-nucleotide 2'-phosphodiesterase / 3'-nucleotidase / 5'-nucleotidase: yfkN; 2',3'-cyclic-nucleotide 2'-phosphodiesterase: ymdB (BMWSH_1109).
- 3'-UMP => Uridine. 3'-UMP + H2O <=> Uridine + Orthophosphate (R01877, EC 3.1.3.6). Catalysed by 2',3'-cyclic-nucleotide 2'-phosphodiesterase / 3'-nucleotidase / 5'-nucleotidase: yfkN.
- 2',3'-Cyclic CMP => 3'-CMP. 2',3'-Cyclic CMP + H2O <=> 3'-CMP (R03929, EC 3.1.4.16). Catalysed by 2',3'-cyclic-nucleotide 2'-phosphodiesterase / 3'-nucleotidase / 5'-nucleotidase: yfkN; 2',3'-cyclic-nucleotide 2'-phosphodiesterase: ymdB.
- 3'-CMP => Cytidine. 3'-CMP + H2O <=> Cytidine + Orthophosphate (R02370, EC 3.1.3.6). Catalysed by 2',3'-cyclic-nucleotide 2'-phosphodiesterase / 3'-nucleotidase / 5'-nucleotidase: yfkN.

Compounds on the reference map, across all species:
UDP; DNA; RNA; CMP; CTP; L-Glutamine; UTP; Urea; beta-Alanine; UMP; Uracil; CDP; 5-Phospho-alpha-D-ribose 1-diphosphate; Carbamoyl phosphate; Thymine; Thymidine; 3-Oxopropanoate; dCMP; Orotate; Uridine; (S)-Dihydroorotate; dTDP; dTMP; dUMP; Cytosine; Malonate; 5,6-Dihydrouracil; N-Carbamoyl-L-aspartate; dCTP; dTTP; dUTP; Cytidine; Deoxyuridine; 2-Deoxy-D-ribose 1-phosphate; dCDP; Barbiturate; Deoxycytidine; 3',5'-Cyclic CMP; 3-Hydroxypropanoate; Orotidine 5'-phosphate; Pseudouridine 5'-phosphate; (R)-3-Amino-2-methylpropanoate; dUDP; 3'-UMP; Carbamate; Pseudouridine; Methylmalonate; 2',3'-Cyclic CMP; 2',3'-Cyclic UMP; 5-Methylcytosine; 3-Ureidopropionate; 5-Hydroxymethyldeoxycytidylate; 5-Methylbarbiturate; 3'-CMP; P1,P4-Bis(5'-uridyl) tetraphosphate; 2'-Deoxy-5-hydroxymethylcytidine-5'-diphosphate; 2'-Deoxy-5-hydroxymethylcytidine-5'-triphosphate; 3-Oxo-3-ureidopropanoate; (Z)-3-Ureidoacrylate peracid; (Z)-3-Peroxyaminoacrylate; Aminoacrylate; Ureidoacrylate; 3-Oxo-3-ureidoisobutyrate; (R)-5,6-Dihydrothymine; (R)-3-Ureidoisobutyrate; 3',5'-Cyclic UMP

Modules complete in this genome:
- Pyrimidine ribonucleotide biosynthesis, UMP => UDP/UTP,CDP/CTP (M00052)
- Deoxyribonucleotide biosynthesis, ADP/GDP/CDP/UDP => dATP/dGTP/dCTP/dUTP (M00053)

Related pathways:
- Pentose phosphate pathway; Arginine biosynthesis; Alanine, aspartate and glutamate metabolism; Valine, leucine and isoleucine degradation; beta-Alanine metabolism
